Model Exported from COBRA Toolbox (Apolinario8/UC_projeto), a genome-scale metabolic model of an organism or community that the file does not name: subsystems with one or two reactions
The model file names no subsystems; reactions are grouped by the subsystem or pathway that their identifiers have in BiGG, VMH, KEGG or MetaCyc, so a group may be only a fragment of its pathway.

1. nitrate transport, extracellular
   Nitrate [extracellular] <-> Nitrate [cytoplasm]
   Genes: COBRAProtein31 [maker_Scaffold_390-augustus-gene-0.114]
Subsystem: NO3 transport

1. Selenite transport via diffusion, cytosol
   Selenite [extracellular] <-> Selenite [cytoplasm]
2. presqualene-diphosphate synthase, EC 2.5.1.103, 2.5.1.21, 2.5.1.96
   2 trans,trans-Farnesyl diphosphate -> Diphosphate + Presqualene diphosphate  (cytoplasm)
   Genes: COBRAProtein143 [maker_Scaffold_1166-augustus-gene-0.31]
Subsystem: Inorganic Ion Transport and Metabolism

1. 3-Phospho-D-glycerate transport, glycosome to cytosol
   3-Phospho-D-glycerate [glyoxysome] <-> 3-Phospho-D-glycerate [cytoplasm]
2. phosphate peroxisomal transport via proton symport
   H+ [cytoplasm] + Phosphate [cytoplasm] <-> H+ [glyoxysome] + Phosphate [glyoxysome]
   Genes: COBRAProtein45 [maker_Scaffold_708-augustus-gene-0.102] or COBRAProtein34 [genemark_Scaffold_132-abinit-gene-0.10] or COBRAProtein35 [maker_Scaffold_210-snap-gene-0.15]
Subsystem: Transport, Glycosomal

1. alanine aminotransferase, mitochondrial
   2-Oxoglutarate + L-Alanine <-> L-Glutamate + Pyruvate  (mitochondrion)
   Genes: COBRAProtein67 [maker_Scaffold_234-augustus-gene-0.195]
Subsystem: Aminobenzoate degradation

1. alanine---tRNA ligase, EC 6.1.1.7
   L-Alanine + ATP + tRNA(Ala) -> L-Alanyl-tRNA(Ala) + AMP + 2 H+ + Diphosphate  (mitochondrion)
2. L-aspartate oxidase, mitochondria, EC 1.4.3.16, 1.4.3.2
   L-Aspartate + H2O + O2 -> Hydrogen peroxide + Ammonium + Oxaloacetate  (mitochondrion)
   Genes: COBRAProtein69 [maker_Scaffold_1512-augustus-gene-0.87]
Subsystem: Alanine and Aspartate Metabolism

1. aspartate aminotransferase, chloroplast, EC 2.6.1.1
   2-Oxoglutarate + L-Aspartate <-> L-Glutamate + Oxaloacetate  (chloroplast)
   Genes: COBRAProtein73 [maker_Scaffold_1084-augustus-gene-0.39]
Subsystem: Alanine and aspartate metabolism;Glycine, serine and threonine metabolism

1. asparaginase, EC 3.5.1.1, 3.5.1.38, 3.5.5.4
   L-Asparagine + H+ + H2O -> L-Aspartate + Ammonium  (glyoxysome)
   Genes: COBRAProtein75 [maker_Scaffold_459-snap-gene-0.212]
Subsystem: Alanine and aspartate metabolism;Nitrogen metabolism

1. acetyl-CoA:D-glucosamine-6-phosphate N-acetyltransferase
   Acetyl-CoA + D-Glucosamine 6-phosphate -> N-Acetyl-D-glucosamine 6-phosphate + CoA + H+  (cytoplasm)
   Genes: COBRAProtein77 [maker_Scaffold_33-augustus-gene-0.118]
Subsystem: Aminosugar metabolism

1. N-Acetyl-D-glucosamine 1-phosphate 1,6-phosphomutase, EC 5.4.2.3
   N-Acetyl-D-glucosamine 6-phosphate <-> N-Acetyl-D-glucosamine 1-phosphate  (cytoplasm)
   Genes: COBRAProtein78 [maker_Scaffold_1137-augustus-gene-0.117]
Subsystem: Aminosugars metabolism

1. alpha-Aminobutyryl histidine hydrolase, EC 3.4.13.18, 3.4.13.20, 3.4.13.3
   4-Aminobutanoate + L-Histidine -> H2O + Homocarnosine  (cytoplasm)
   Genes: COBRAProtein87 [maker_Scaffold_20-augustus-gene-0.58]
Subsystem: Urea cycle and metabolism of amino groups

1. L-ascorbate:oxygen oxidoreductase, EC 1.10.3.3
   2 Ascorbate + O2 -> 2 Dehydroascorbate + 2 H2O  (thylakoid)
   Genes: COBRAProtein41 [maker_Scaffold_1851-snap-gene-0.13]
2. glutathione:dehydroascorbate oxidoreductase, EC 1.8.5.1
   Dehydroascorbate + 2 Reduced glutathione -> Ascorbate + Oxidized glutathione  (thylakoid)
   Genes: COBRAProtein104 [maker_Scaffold_485-augustus-gene-0.116]
Subsystem: Ascorbate and aldarate metabolism

1. delta8,24-cholestadien-3beta-ol delta7-delta8-isomerase, EC 5.3.3.5
   Zymosterol -> 5alpha-Cholesta-7,24-dien-3beta-ol  (cytoplasm)
   Genes: COBRAProtein123 [maker_Scaffold_459-snap-gene-0.192] or COBRAProtein122 [augustus_masked_Scaffold_234-abinit-gene-0.31]
Subsystem: Sterol Metabolism

1. trans-2-enoyl-CoA reductase (18:0) (NADPH), EC 1.3.1, 1.3.1.38, 1.3.1.93
   H+ + NADPH + (2E)-Octadecenoyl-CoA -> NADP+ + Stearoyl-CoA (n-C18:0CoA)  (cytoplasm)
   Genes: COBRAProtein150 [maker_Scaffold_208-augustus-gene-0.138]
Subsystem: Fatty acid synthesis

1. phosphoribulokinase, EC 2.7.1.19
   ATP + D-Ribulose 5-phosphate -> ADP + H+ + D-Ribulose 1,5-bisphosphate  (chloroplast)
   Genes: COBRAProtein185 [maker_Scaffold_1221-augustus-gene-0.35]
Subsystem: Calvin cycle/Pentose phosphate pathway

1. serine O-acetyltransferase, EC 2.3.1.30
   Acetyl-CoA + L-Serine -> O-Acetyl-L-serine + CoA  (chloroplast)
   Genes: COBRAProtein221 [maker_Scaffold_1599-augustus-gene-0.12] or COBRAProtein222 [maker_Scaffold_234-augustus-gene-0.185]
2. serine O-acetyltransferase, mitochondria, EC 2.3.1.30
   Acetyl-CoA + L-Serine -> O-Acetyl-L-serine + CoA  (mitochondrion)
   Genes: COBRAProtein221 [maker_Scaffold_1599-augustus-gene-0.12] or COBRAProtein222 [maker_Scaffold_234-augustus-gene-0.185]
Subsystem: Cysteine metabolism;Sulfur metabolism

1. Palmitate:CoA ligase (AMP-forming), EC 6.2.1.3
   ATP + CoA + Hexadecanoate (n-C16:0) -> AMP + Palmitoyl-CoA (n-C16:0CoA) + Diphosphate  (cytoplasm)
   Genes: COBRAProtein254 [augustus_masked_Scaffold_1561-abinit-gene-0.1] or COBRAProtein255 [maker_Scaffold_1111-augustus-gene-0.38] or COBRAProtein256 [maker_Scaffold_255-augustus-gene-0.122]
2. long-chain acyl-CoA synthetase (18:0), EC 6.2.1.3
   ATP + CoA + octadecanoate (n-C18:0) -> AMP + octadecanoyl-coa + Diphosphate  (cytoplasm)
   Genes: COBRAProtein247 [genemark_Scaffold_2156-abinit-gene-0.5] or COBRAProtein255 [maker_Scaffold_1111-augustus-gene-0.38] or COBRAProtein254 [augustus_masked_Scaffold_1561-abinit-gene-0.1] or COBRAProtein256 [maker_Scaffold_255-augustus-gene-0.122]
Subsystem: Fatty acid activation

1. glutamate---cysteine ligase, EC 6.3.2.2
   ATP + L-Cysteine + L-Glutamate -> ADP + gamma-L-Glutamyl-L-cysteine + H+ + Phosphate  (chloroplast)
   Genes: COBRAProtein294 [maker_Scaffold_2346-augustus-gene-0.12]
Subsystem: Glutamate metabolism;Glutathione metabolism

1. glutamate dehydrogenase, EC 1.4.1.2, 1.4.1.3, 1.4.1.4
   L-Glutamate + H2O + NAD+ -> 2-Oxoglutarate + H+ + NADH + Ammonium  (chloroplast)
   Genes: COBRAProtein293 [maker_Scaffold_102-augustus-gene-0.30]
Subsystem: Glutamate metabolism;Nitrogen metabolism;Arginine and proline metabolism

1. aspartate-semialdehyde dehydrogenase, EC 1.2.1.11
   4-Phospho-L-aspartate + H+ + NADPH -> L-Aspartate 4-semialdehyde + NADP+ + Phosphate  (chloroplast)
2. homoserine dehydrogenase, EC 1.1.1.3
   L-Aspartate 4-semialdehyde + H+ + NADPH -> L-Homoserine + NADP+  (chloroplast)
   Genes: COBRAProtein365 [maker_Scaffold_843-augustus-gene-0.114]
Subsystem: Glycine, serine and threonine metabolism;Lysine biosynthesis

1. dihydrolipoamide dehydrogenase (E3), chloroplast, EC 1.8.1, 1.8.1.4
   Dihydrolipoamide + NAD+ <-> H+ + Lipoamide + NADH  (chloroplast)
   Genes: COBRAProtein384 [maker_Scaffold_69-snap-gene-0.89]
Subsystem: Glycolysis / Gluconeogenesis;Alanine and aspartate metabolism;Glycine, serine and threonine metabolism

1. Pyruvate decarboxylase, chloroplast, EC 4.1.1.1
   2-(alpha-Hydroxyethyl)thiamine diphosphate -> Acetaldehyde + Thiamine diphosphate  (chloroplast)
   Genes: COBRAProtein392 [maker_Scaffold_1070-snap-gene-0.70]
2. Pyruvate decarboxylase, EC 4.1.1.1
   2-(alpha-Hydroxyethyl)thiamine diphosphate -> Acetaldehyde + Thiamine diphosphate  (mitochondrion)
   Genes: COBRAProtein392 [maker_Scaffold_1070-snap-gene-0.70]
Subsystem: Glycolysis / Gluconeogenesis;Pyruvate metabolism

1. Arylformamidase, EC 3.5.1.9
   H2O + L-Formylkynurenine -> Formate + H+ + L-Kynurenine  (cytoplasm)
   Genes: COBRAProtein395 [maker_Scaffold_382-snap-gene-0.58]
Subsystem: Tryptophan metabolism

1. malate synthase, chloroplast, EC 2.3.3.9
   Acetyl-CoA + Glyoxylate + H2O -> CoA + H+ + L-Malate  (chloroplast)
2. malate synthase, mitochondrial, EC 2.3.3.9
   Acetyl-CoA + Glyoxylate + H2O -> CoA + H+ + L-Malate  (mitochondrion)
Subsystem: Glyoxylate metabolism;Pyruvate metabolism

1. mannosyl-oligosaccharide 1,2-alpha-mannosidase (asnglcnacglcnacman(man(manman)man)manmanman)
   Asn(-b1)GlcNAc(4-b1)GlcNAc(4-b1)Man[(6-a1)Man[(6-a1)Man(2-a1)Man](3-a1)Man(2-a1)Man](3-a1)Man(2-a1)Man(2-a1)Man + H2O -> Asn(-b1)GlcNAc(4-b1)GlcNAc(4-b1)Man[(6-a1)Man[(6-a1)Man(2-a1)Man](3-a1)Man](3-a1)Man(2-a1)Man(2-a1)Man + D-Mannose  (cytoplasm)
Subsystem: High-mannose type N-glycan biosynthesis

1. linoleate 13-lipoxygenase, EC 1.13.11.12, 1.13.11.33
   linoleic acid (all cis C18:2) n-6 + O2 -> (9Z,11E)-(13S)-13-Hydroperoxyoctadeca-9,11-dienoic acid  (cytoplasm)
   Genes: COBRAProtein424 [GL433835.1.92]
2. linoleoyl-CoA delta6-desaturase
   H+ + linoleic acid (all cis C18:2) n-6 + NADH + O2 -> 2 H2O + gamma-linolenic acid + NAD+  (cytoplasm)
   Genes: COBRAProtein153 [maker_Scaffold_1346-augustus-gene-0.80] or COBRAProtein154 [maker_Scaffold_978-augustus-gene-0.11]
Subsystem: Linoleic acid metabolism

1. LL-diaminopimelate aminotransferase
   L-Glutamate + H+ + H2O + 2,3,4,5-Tetrahydrodipicolinate <-> LL-2,6-Diaminoheptanedioate + 2-Oxoglutarate  (cytoplasm)
   Genes: COBRAProtein425 [maker_Scaffold_2104-augustus-gene-0.15]
Subsystem: Lysine metabolism

1. dihydrodipicolinate reductase, EC 1.5.1.34
   2,3-Dihydrodipicolinate + H+ + NADPH -> NADP+ + 2,3,4,5-Tetrahydrodipicolinate  (cytoplasm)
   Genes: COBRAProtein429 [maker_Scaffold_3-augustus-gene-0.186]
Subsystem: Tetrahydrobiopterin

1. carbon-monoxide:acceptor oxidoreductase
   Carbon monoxide + FAD + H2O <-> CO2 + FADH2  (cytoplasm)
Subsystem: Methane metabolism

1. acireductone dioxygenase, EC 1.13.11.54
   1,2-Dihydroxy-5-(methylthio)pent-1-en-3-one + O2 -> 2-Keto-4-methylthiobutyric acid + Formate + H+  (cytoplasm)
   Genes: COBRAProtein430 [maker_Scaffold_1114-augustus-gene-0.43]
Subsystem: Methionine and cysteine metabolism

1. S-adenosylmethioninamine:putrescine 3-aminopropyltransferase, mitochondria, EC 2.5.1.16
   S-Adenosylmethioninamine + Putrescine -> 5-Methylthioadenosine + H+ + Spermidine  (mitochondrion)
   Genes: COBRAProtein107 [maker_Scaffold_369-snap-gene-0.129]
Subsystem: Methionine metabolism;Urea cycle and metabolism of amino groups

1. deamino-NAD+ nucleotidohydrolase
   Deamino-NAD+ + H2O -> AMP + 2 H+ + Nicotinate D-ribonucleotide  (cytoplasm)
   Genes: COBRAProtein475 [maker_Scaffold_532-augustus-gene-0.57]
Subsystem: Nucleotide interconversion

1. 4-oxoglutaramate generation (non-enzymatic)
   4-Imidazolone-5-propanoate + H+ + 2 H2O + 0.5 O2 -> 4-oxoglutaramate + Formate + Ammonium  (cytoplasm)
2. Hydrolysis (non-enzymatic)
   4-oxoglutaramate + H2O -> 2-Oxoglutarate + Ammonium  (cytoplasm)
Subsystem: Nitrogen metabolism;Histidine metabolism

1. prolyl 4-hydroxylase, EC 1.14.11, 1.14.11.2
   2-Oxoglutarate + O2 + L-Proline -> trans-4-Hydroxy-L-proline (protein-linked) + CO2 + Succinate  (cytoplasm)
   Genes: COBRAProtein491 [genemark_Scaffold_1323-abinit-gene-0.14] or COBRAProtein492 [genemark_Scaffold_1526-abinit-gene-0.22] or COBRAProtein493 [genemark_Scaffold_313-abinit-gene-0.13] or COBRAProtein494 [genemark_Scaffold_41-abinit-gene-0.38] or COBRAProtein495 [maker_Scaffold_1323-snap-gene-0.54]
Subsystem: Amino acid metabolism: Proline and Arginine metabolism

1. ATP:pantetheine-4'-phosphate adenylyltransferase, EC 2.7.7.3
   ATP + 2 H+ + Pantetheine 4'-phosphate <-> Dephospho-CoA + Diphosphate  (cytoplasm)
   Genes: COBRAProtein530 [maker_Scaffold_62-snap-gene-0.86]
Subsystem: Cofactor and Prosthetic Group Biosynthesis, Pantothenate and CoA Biosynthesis

1. biliverdin reductase (nad(p)h), EC 1.3.1.24
   Biliverdin + H+ + NADPH -> Bilirubin + NADP+  (chloroplast)
Subsystem: Heme Degradation

1. IDP-apyrase, EC 3.6.1.5, 3.6.1.6, 3.6.1.64
   H2O + IDP -> H+ + IMP + Phosphate  (cytoplasm)
   Genes: COBRAProtein626 [genemark_Scaffold_651-abinit-gene-0.33]
2. 3'-Phospho-5'-adenylyl sulfate 3'-phosphohydrolase, EC 3.1.3.7
   H2O + 3'-Phosphoadenylyl sulfate -> Adenosine 5'-phosphosulfate + Phosphate  (cytoplasm)
   Genes: COBRAProtein642 [genemark_Scaffold_588-abinit-gene-0.8] or COBRAProtein643 [maker_Scaffold_588-augustus-gene-0.31]
Subsystem: Nucleotides

1. phosphoribosylamine---glycine ligase, EC 6.3.4.13
   ATP + Glycine + 5-Phospho-beta-D-ribosylamine -> ADP + N1-(5-Phospho-D-ribosyl)glycinamide + 2 H+ + Phosphate  (cytoplasm)
2. phosphoribosylformylglycinamidine cyclo-ligase, EC 6.3.3.1
   ATP + 2-(Formamido)-N1-(5-phospho-D-ribosyl)acetamidine -> ADP + 5-amino-1-(5-phospho-D-ribosyl)imidazole + Phosphate  (cytoplasm)
   Genes: COBRAProtein658 [maker_Scaffold_766-augustus-gene-0.39]
Subsystem: Purine metabolism (De novo)

1. Lactoylglutathione lyase, EC 4.4.1.5
   Reduced glutathione + Methylglyoxal -> (R)-S-Lactoylglutathione  (cytoplasm)
   Genes: COBRAProtein684 [maker_Scaffold_141-snap-gene-0.167]
Subsystem: Methylglyoxal Metabolism

1. pyruvate synthase, EC 1.2.7.1, 1.2.7.11
   CoA + 2 Oxidized ferredoxin + Pyruvate -> Acetyl-CoA + CO2 + 2 Reduced ferredoxin + H+  (chloroplast)
Subsystem: Pyruvate metabolism;CO2 fixation

1. ATP:FMN adenylyltransferase, EC 2.7.7.2
   ATP + FMN + 2 H+ -> FAD + Diphosphate  (cytoplasm)
   Genes: COBRAProtein688 [maker_Scaffold_374-augustus-gene-0.166]
Subsystem: Cofactor biosynthesis: Riboflavin biosynthesis

1. sucrose-phosphate phosphatase, EC 3.1.3.24
   H2O + sucrose-6-phosphate -> Phosphate + Sucrose  (cytoplasm)
   Genes: COBRAProtein711 [maker_Scaffold_318-augustus-gene-0.34]
Subsystem: Glycogen and sucrose metabolism

1. Aconitate hydratase, glyoxysome, EC 4.2.1.3
   Citrate <-> Isocitrate  (glyoxysome)
   Genes: COBRAProtein737 [genemark_Scaffold_2059-abinit-gene-0.4] or COBRAProtein736 [augustus_masked_Scaffold_2192-abinit-gene-0.4]
2. 2-oxoglutarate dehydrogenase E2 component, EC 2.3.1.61
   CoA + H+ + S-Succinyldihydrolipoamide <-> Dihydrolipoamide + Succinyl-CoA  (mitochondrion)
   Genes: COBRAProtein738 [maker_Scaffold_463-augustus-gene-0.102]
Subsystem: TCA cycle

1. malate dehydrogenase, chloroplast, EC 1.1.1.299, 1.1.1.37
   H+ + NADH + Oxaloacetate -> L-Malate + NAD+  (chloroplast)
   Genes: COBRAProtein743 [maker_Scaffold_895-snap-gene-0.40]
Subsystem: TCA cycle;Carbon fixation;CO2 fixation

1. Isocitrate dehydrogenase (NADP+), reversible, EC 1.1.1.42
   Isocitrate + NADP+ <-> 2-Oxoglutarate + CO2 + NADPH  (chloroplast)
   Genes: COBRAProtein746 [maker_Scaffold_126-snap-gene-0.176]
2. succinyl-CoA ligase (ADP-forming), EC 6.2.1.5
   ATP + CoA + H+ + Succinate -> ADP + Phosphate + Succinyl-CoA  (mitochondrion)
   Genes: COBRAProtein742 [maker_Scaffold_498-augustus-gene-0.16] and COBRAProtein393 [genemark_Scaffold_129-abinit-gene-0.9]
Subsystem: TCA cycle;CO2 fixation

1. phosphoenolpyruvate carboxykinase, mitochondria, EC 4.1.1.49
   ATP + Oxaloacetate -> ADP + CO2 + Phosphoenolpyruvate  (mitochondrion)
   Genes: COBRAProtein750 [maker_Scaffold_1178-augustus-gene-0.46] or COBRAProtein751 [maker_Scaffold_1214-augustus-gene-0.70]
Subsystem: TCA cycle;Pyruvate metabolism;Carbon fixation

1. 3-(4-Hydroxyphenyl)pyruvate keto-enol-isomerase, EC 5.3.2.1, 5.3.2.6
   3-(4-Hydroxyphenyl)pyruvate <-> 2-Hydroxy-3-(4-hydroxyphenyl)propenoate  (cytoplasm)
Subsystem: Tyrosine metabolism

1. allophanate hydrolase, mitochondria, EC 3.5.1.54
   Allophanate + 3 H+ + H2O -> 2 CO2 + 2 Ammonium  (mitochondrion)
   Genes: COBRAProtein756 [maker_Scaffold_1936-snap-gene-0.28]
2. urea carboxylase, EC 6.3.4.6
   ATP + Bicarbonate + Urea -> ADP + Allophanate + 2 H+ + Phosphate  (cytoplasm)
   Genes: COBRAProtein490 [augustus_masked_Scaffold_805-abinit-gene-0.15]
Subsystem: Urea degradation

1. 2-oxoisovalerate dehydrogenase (acylating; 3-methyl-2-oxopentanoate), mitochondrial, EC 1.2.1, 1.2.1.25
   (S)-3-Methyl-2-oxopentanoate + CoA + NAD+ -> (S)-2-Methylbutanoyl-CoA + CO2 + NADH  (mitochondrion)
   Genes: COBRAProtein768 [maker_Scaffold_814-augustus-gene-0.25] or COBRAProtein767 [genemark_Scaffold_179-abinit-gene-0.24] or COBRAProtein383 [maker_Scaffold_635-augustus-gene-0.162]
Subsystem: Valine, leucine, and isoleucine metabolism

1. branched-chain-amino-acid transaminase, chloroplast, EC 2.6.1.42
   (S)-3-Methyl-2-oxopentanoate + L-Glutamate <-> 2-Oxoglutarate + L-Isoleucine  (chloroplast)
   Genes: COBRAProtein531 [maker_Scaffold_1306-snap-gene-0.47]
Subsystem: Valine, leucine and isoleucine degradation;Valine, leucine and isoleucine biosynthesis

1. Pyridoxamine:oxygen oxidoreductase (deaminating), EC 1.4.3.5
   H2O + O2 + Pyridoxamine -> Hydrogen peroxide + Ammonium + Pyridoxal  (cytoplasm)
   Genes: COBRAProtein769 [maker_Scaffold_591-augustus-gene-0.61] or COBRAProtein770 [maker_Scaffold_593-augustus-gene-0.84]
Subsystem: Pyridoxine Metabolism

1. thiamine diphosphokinase, EC 2.7.6.2
   ATP + Thiamin -> AMP + H+ + Thiamine diphosphate  (cytoplasm)
   Genes: COBRAProtein805 [genemark_Scaffold_260-abinit-gene-0.30]
2. thiamine-diphosphate kinase, EC 2.7.4.15, 2.7.6.2
   ATP + Thiamine diphosphate -> ADP + Thiamin triphosphate  (cytoplasm)
   Genes: COBRAProtein805 [genemark_Scaffold_260-abinit-gene-0.30]
Subsystem: Thiamine metabolism